Organism: Saccharomyces cerevisiae
Category: Metabolic

Description
The biosynthesis of cardiolipin (CL) begins in the endoplasmic reticulum. Glycerone phosphate interacts with an NADPH resulting in the release of NADP and glycerol 3-phosphate. Glycerol 3-phosphate reacts with glycerol-3-phosphate O-acyltransferase resulting in the release of 1-acyl-sn-glycerol 3-phosphate (lysophosphatidic acid or LysoPA). The resulting compound reacts with an acyl-CoA via lysophosphatidate acyltransferase, resulting in the release of a phosphatidic acid (PA or 1,2-diacyl-sn-glycerol 3-phosphate). Phosphatidic acid is transported to the mitochondrial outer membrane. Once in, it gets transported into the mitochondrial inner membrane. The phosphatidic acid reacts with cytidine triphosphate through a phosphatidate cytidyltransferase resulting in the release of a CDP-diacylglycerol (CDP-DG). The resulting compound reacts with a glycerol 3-phosphate through a CDP-diacylglycerol-glycerol-3-phosphate 3-phosphatidyltransferase resulting in the release of cytidine monophosphate and phosphatidylglycerophosphate (PGP). PGP reacts with phosphatidylglycerophosphatase GEP4 resulting in the release of phosphatidylglycerol (PG). PG reacts with a CDP-DG through a cardiolipin synthase resulting in the release of CL and cytidine monophosphate. Cardiolipin remodelling begins with the removal of an acyl chain to form 1-monolysocardiolipin (1-MLCL) via the lipase Cld1p. This is followed by the enzyme Taz1p transferring an acyl chain from a phospholipid (e.g. phosphatidylcholine) to reform cardiolipin.

Steps
1. Hydrogen Ion + Glycerone phosphate + NADPH => NADP + Glycerol 3-phosphate
2. (2E)-Hexadecenoyl-CoA + Glycerol 3-phosphate => Coenzyme A + 1-palmitoylglycerol 3-phosphate; catalysed by Glycerol-3-phosphate O-acyltransferase (GPT2, SCT1)
3. Palmityl-CoA + 1-palmitoylglycerol 3-phosphate => Coenzyme A + PA(10:0/16:0); catalysed by oleoyl-CoA: lysophosphatidate acyltransferase (LOA1, ALE1, TGL4, SLC1, TGL5)
4. Transport: PA(10:0/16:0) [Mitochondrial Outer Membrane] => PA(10:0/16:0) [Inner Membrane]; transporter: Ups1/Mdm35p heterodimer (UPS1, MDM35)
5. Transport: PA(10:0/16:0) [Endoplasmic Reticulum] => PA(10:0/16:0) [Mitochondrial Outer Membrane]; transporter: ERMES COMPLEX (MMM1, MDM12, MDM10, MDM34)
6. PA(10:0/16:0) + Cytidine triphosphate + Hydrogen Ion => CDP-DG(10:0/16:0) + Pyrophosphate; catalysed by Phosphatidate cytidylyltransferase (CDS1, TAM41); EC 2.7.7.41
7. CDP-DG(10:0/16:0) + Glycerol 3-phosphate => Cytidine monophosphate + PGP(16:0/16:0) + Hydrogen Ion; catalysed by CDP-diacylglycerol--glycerol-3-phosphate 3-phosphatidyltransferase (PGS1); EC 2.7.8.5
8. Water + PGP(16:0/16:0) => PG(16:0/16:0) + Phosphate; catalysed by Phosphatidylglycerophosphatase GEP4, mitochondrial (GEP4); EC 3.1.3.27
9. PG(16:0/16:0) + CDP-DG(18:1(11Z)/28:0) => Cytidine monophosphate + Hydrogen Ion + CL(10:0/16:0/18:1(11Z)/28:0); catalysed by Cardiolipin synthase (CMP-forming) (CRD1); EC 2.7.8.41
10. CL(10:0/16:0/18:1(11Z)/28:0) => CL(10:0/16:0/18:1(11Z)/28:0) (the change is not specified)
11. CL(10:0/16:0/18:1(11Z)/28:0) => 1-MLCL(0:0/16:0/16:0/16:0); catalysed by lipase Cldp1 (CENPK1137D_3078)
12. 1-MLCL(0:0/16:0/16:0/16:0) => 2-MLCL(16:0/16:0/16:0/0:0)
13. 2-MLCL(16:0/16:0/16:0/0:0) => 2-MLCL(16:0/16:0/16:0/0:0) (the change is not specified)
14. 2-MLCL(16:0/16:0/16:0/0:0) => CL(10:0/16:0/18:1(11Z)/28:0); catalysed by transacylase Taz1p (CENPK1137D_1833)

Proteins
Glycerol-3-phosphate O-acyltransferase 2 (GPT2, P36148); Glycerol-3-phosphate O-acyltransferase 1 (SCT1, P32784); acyl-CoA:lyso-phospholipid acyltransferase (ALE1, Q08548); Probable 1-acyl-sn-glycerol-3-phosphate acyltransferase (SLC1, P33333); Lipase 4 (TGL4, P36165); Lysophosphatidic acid:oleoyl-CoA acyltransferase 1 (LOA1, Q06508); Lipase 5 (TGL5, Q12043); CDP-diacylglycerol--glycerol-3-phosphate 3-phosphatidyltransferase (PGS1, P25578); Phosphatidate cytidylyltransferase, mitochondrial (TAM41, P53230); Phosphatidylglycerophosphatase GEP4, mitochondrial (GEP4, P38812); Protein UPS1, mitochondrial (UPS1, Q05776); Mitochondrial distribution and morphology protein 34 (MDM34, P53083); Phosphatidate cytidylyltransferase (CDS1, P38221); Mitochondrial distribution and morphology protein 35 (MDM35, O60200); Maintenance of mitochondrial morphology protein 1 (MMM1, P41800); Mitochondrial distribution and morphology protein 10 (MDM10, P18409); Mitochondrial distribution and morphology protein 12 (MDM12, Q92328); Cardiolipin synthase (CMP-forming) (CRD1, Q07560); lipase Cldp1 (CENPK1137D_3078, N1P9W4); transacylase Taz1p (CENPK1137D_1833, N1NWI7)

Metabolites
(2E)-Hexadecenoyl-CoA; 1-MLCL(0:0/16:0/16:0/16:0); 1-palmitoylglycerol 3-phosphate; 2-MLCL(16:0/16:0/16:0/0:0); CDP-DG(10:0/16:0); CDP-DG(18:1(11Z)/28:0); CL(10:0/16:0/18:1(11Z)/28:0); Coenzyme A; Cytidine monophosphate; Cytidine triphosphate; Glycerol 3-phosphate; Glycerone phosphate; Hydrogen Ion; NADP; NADPH; PA(10:0/16:0); PG(16:0/16:0); PGP(16:0/16:0); Palmityl-CoA; Phosphate; Pyrophosphate; Water

Pathway: Cardiolipin Biosynthesis CL(10:0/16:0/18:1(11Z)/28:0) (SMP0004455, PW005253)